One subsystem of M_xanthus_V4_efflux_P_B_subtilis (BondonMickael/M_xanthus-E_coli-Predation), a genome-scale metabolic model of an organism or community that the file does not name: 10 reactions and 9 genes.
The model file names no subsystems; reactions are grouped by the subsystem or pathway that their identifiers have in BiGG, VMH, KEGG or MetaCyc, so a group may be only a fragment of its pathway.

1. ATP:4-amino-5-hydroxymethyl-2-methylpyrimidine 5-phosphotransferase, EC 2.7.1.49
   Toxopyrimidine + ATP → 4-Amino-5-phosphomethyl-2-methylpyrimidine + ADP + H+  (cytosol)
   Genes: MXAN_5085 and MXAN_2287

2. ATP:4-amino-2-methyl-5-phosphomethylpyrimidine phosphotransferase, EC 2.7.4.7
   4-Amino-5-phosphomethyl-2-methylpyrimidine + ATP + H+ → 4-Amino-2-methyl-5-diphosphomethylpyrimidine + ADP  (cytosol)
   Genes: (MXAN_5085 and MXAN_2287) or MXAN_2287

3. 2-methyl-4-amino-5-hydroxymethylpyrimidine-diphosphate:4-methyl-5-(2-phosphoethyl)-thiazole 2-methyl-4-aminopyridine-5-methenyltransferase [c], EC 2.5.1.3
   4-Amino-2-methyl-5-diphosphomethylpyrimidine + 4-Methyl-5--2-phosphoethyl-thiazole → PPi + Thiamine phosphate  (cytosol)
   Genes: MXAN_5087

4. ATP:thiamin-phosphate phosphotransferase, EC 2.7.4.16
   ATP + H+ + Thiamine phosphate → ADP + TPP  (cytosol)
   Genes: MXAN_6697

5. thiamine-phosphate diphosphorylase [c], EC 2.5.1.3
   2-(2-Carboxy-4-methylthiazol-5-yl)ethyl phosphate + 4-Amino-2-methyl-5-diphosphomethylpyrimidine + H+ → CO2 + PPi + Thiamine phosphate  (cytosol)
   Genes: MXAN_5087

6. thiC (gene name) [c], EC 4.1.99.17
   AIR + S-Adenosyl-L-methionine ⇌ 4-Amino-5-phosphomethyl-2-methylpyrimidine + CO + 5'-Deoxyadenosine + Formate + H+ + L-Methionine  (cytosol)
   Genes: MXAN_4235

7. glycine oxidase, EC 1.4.3.19
   Glycine + O2 → H2O2 + Iminoglycine  (cytosol)
   Genes: MXAN_4550 and MXAN_4231

8. 1-Deoxy-D-xylulose-5-phosphate pyruvate-lyase (carboxylating), EC 2.2.1.7
   Glyceraldehyde3-phosphate + H+ + Pyruvate → CO2 + 1-deoxy-D-xylulose5-phosphate  (cytosol)
   Genes: MXAN_4643

9. glycine oxidase, EC 1.4.3.19
   Glycine + O2 → H2O2 + Iminoglycine  (cytosol)
   Genes: MXAN_4550 and MXAN_4231

10. 2-(2-carboxy-4-methylthiazol-5-yl)ethyl phosphate isomerase, EC 5.3.99.10
   2-[(2R,5Z)-2-Carboxy-4-methylthiazol-5(2H)-ylidene]ethyl phosphate → 2-(2-Carboxy-4-methylthiazol-5-yl)ethyl phosphate  (cytosol)
   Genes: MXAN_3267

Genes: MXAN_5087, MXAN_5085, MXAN_2287, MXAN_4550, MXAN_4231, MXAN_4643, MXAN_6697, MXAN_3267, MXAN_4235

Subsystem: Thiamine metabolism